One subsystem of E. coli iJR904 (bioasp/meneco-pp), a genome-scale metabolic model of an organism or community that the file does not name: 133 reactions.
The model file names no subsystems; reactions are grouped by the subsystem or pathway that their identifiers have in BiGG, VMH, KEGG or MetaCyc, so a group may be only a fragment of its pathway.

1. 2-Dehydro-L-gulonate reductase to gluconate (NADH)
   2-Dehydro-L-gulonate + H+ + NADH → D-Gluconate + NAD+  (cytosol)

2. 5-dehydro-D-gluconate reductase, EC 1.1.1, 1.1.1.69
   5-Dehydro-D-gluconate + H+ + NADPH ⇌ NADP+ + D-Gluconate  (cytosol)

3. 2-dehydro-L-gulonate reductase (NADH)
   2-Dehydro-L-gulonate + H+ + NADH → idon-L + NAD+  (cytosol)

4. L-idonate 5-dehydrogenase, EC 1.1.1.264, 1.1.1.366
   5-Dehydro-D-gluconate + H+ + NADH ⇌ idon-L + NAD+  (cytosol)

5. 3-hydroxycinnamate hydroxylase, EC 1.14.13.127
   3-hydroxycinnamic acid + H+ + NADH + O2 → 2,3-dihydroxicinnamic acid + H2O + NAD+  (cytosol)

6. 2,3-dihydroxycinnamate 1,2-dioxygenase, EC 1.13.11.16
   2,3-dihydroxicinnamic acid + O2 → H+ + 2-hydroxy-6-ketononatrienedioate  (cytosol)

7. 2-hydroxy-6-ketononotrienedioate hydrolase, EC 3.7.1.14
   H2O + 2-hydroxy-6-ketononatrienedioate → H+ + 2-Oxopent-4-enoate + Fumarate  (cytosol)

8. Arabinose-5-phosphate isomerase, EC 5.3.1.13
   ru5p-D ⇌ D-Arabinose 5-phosphate  (cytosol)

9. Alpha-amylase (periplasm)
   1,4-alpha-D-glucan → Maltohexaose  (periplasm)

10. N-acetylmuramate 6-phosphate hydrolase, EC 4.2.1.126
   N-acetylmuramate 6-phosphate + H2O → lac-D + N-Acetyl-D-glucosamine 6-phosphate  (cytosol)

11. N-acetylglucosamine-6-phosphate deacetylase, EC 3.5.1.25
   N-Acetyl-D-glucosamine 6-phosphate + H2O → Acetate + D-Glucosamine 6-phosphate  (cytosol)

12. Glucosamine-6-phosphate deaminase, EC 3.5.99.6
   D-Glucosamine 6-phosphate + H2O → Ammonium + D-Fructose 6-phosphate  (cytosol)

13. Mannitol-1-phosphate 5-dehydrogenase, EC 1.1.1.17
   D-Mannitol 1-phosphate + NAD+ ⇌ H+ + D-Fructose 6-phosphate + NADH  (cytosol)

14. Mannose-6-phosphate isomerase, EC 5.3.1.8
   D-Mannose 6-phosphate ⇌ D-Fructose 6-phosphate  (cytosol)

15. Sorbitol-6-phosphate dehydrogenase, EC 1.1.1.140
   NAD+ + D-Sorbitol 6-phosphate ⇌ H+ + D-Fructose 6-phosphate + NADH  (cytosol)

16. N-acetylmannosamine 6-phosphate epimerase, EC 5.1.3.9
   N-Acetyl-D-mannosamine 6-phosphate ⇌ N-Acetyl-D-glucosamine 6-phosphate  (cytosol)

17. N-Acetylneuraminate lyase, EC 4.1.3.3
   N-Acetylneuraminate → Pyruvate + N-Acetyl-D-mannosamine  (cytosol)

18. N-acetyl-D-mannosamine kinase, EC 2.7.1.60
   N-Acetyl-D-mannosamine + ATP C10H12N5O13P3 → ADP C10H12N5O10P2 + H+ + N-Acetyl-D-mannosamine 6-phosphate  (cytosol)

19. Methylisocitrate lyase, EC 4.1.3.30
   Methylisocitrate ⇌ Pyruvate + Succinate  (cytosol)

20. Adenosine hydrolase, EC 3.2.2.1, 3.2.2.7, 3.2.2.8
   Adenosine + H2O → rib-D + Adenine  (cytosol)

21. Ribokinase, EC 2.7.1.15
   ATP C10H12N5O13P3 + rib-D → ADP C10H12N5O10P2 + H+ + Alpha-D-Ribose 5-phosphate  (cytosol)

22. Ribose 5-phosphate phosphatase
   H2O + Alpha-D-Ribose 5-phosphate → rib-D + Phosphate  (cytosol)

23. Alcohol dehydrogenase (glycerol), EC 1.1.1.21, 1.1.1.72
   D-Glyceraldehyde + H+ + NADH ⇌ NAD+ + Glycerol  (cytosol)

24. Glycerol dehydrogenase, EC 1.1.1.6
   Glycerol + NAD+ → H+ + Dihydroxyacetone + NADH  (cytosol)

25. Dihydroxyacetone phosphotransferase, EC 2.7.1.121
   Dihydroxyacetone + Phosphoenolpyruvate → Pyruvate + Dihydroxyacetone phosphate  (cytosol)

26. L-fuculose 1-phosphate aldolase, EC 4.1.2.17
   L-Fuculose 1-phosphate ⇌ lald-L + Dihydroxyacetone phosphate  (cytosol)

27. Rhamnulose-1-phosphate aldolase, EC 4.1.2.19
   L-Rhamnulose 1-phosphate ⇌ lald-L + Dihydroxyacetone phosphate  (cytosol)

28. Lacaldehyde reductase (S-propane-1,2-diol forming), EC 1.1.1.77
   H+ + lald-L + NADH ⇌ (S)-Propane-1,2-diol + NAD+  (cytosol)

29. Glycerol kinase, EC 2.7.1.30
   ATP C10H12N5O13P3 + Glycerol → ADP C10H12N5O10P2 + H+ + Glycerol 3-phosphate  (cytosol)

30. Glycerol-3-phosphatase, EC 3.1.3.2, 3.1.3.21
   Glycerol 3-phosphate + H2O → Phosphate + Glycerol  (cytosol)

31. Aldehyde dehydrogenase (phenylacetaldehyde, NAD), EC 1.2.1.39, 1.2.1.5
   H2O + NAD+ + Phenylacetaldehyde ⇌ 2 H+ + Phenylacetic acid + NADH  (cytosol)

32. Phenylacetate-CoA ligase, EC 6.2.1.30
   ATP C10H12N5O13P3 + CoA + Phenylacetic acid → Diphosphate + AMP C10H12N5O7P + Phenylacetyl-CoA  (cytosol)

33. Aldehyde dehydrogenase (propanal, NADP)
   H2O + NADP+ + Propanal → 2 H+ + NADPH + Propionate (n-C3:0)  (cytosol)

34. Acetate-CoA ligase (ADP-forming), EC 6.2.1.13
   ATP C10H12N5O13P3 + CoA + Propionate (n-C3:0) → ADP C10H12N5O10P2 + Propanoyl-CoA + Phosphate  (cytosol)

35. 2-methylcitrate synthase, EC 2.3.3.5
   H2O + Oxaloacetate + Propanoyl-CoA → H+ + 2-Methylcitrate + CoA  (cytosol)

36. 2-methylcitrate dehydratase, EC 4.2.1.79
   2-Methylcitrate → H2O + Cis-2-Methylaconitate  (cytosol)

37. 2-methylisocitrate dehydratase, EC 4.2.1.99
   Cis-2-Methylaconitate + H2O ⇌ Methylisocitrate  (cytosol)

38. Phosphate acetyltransferase, EC 2.3.1.222, 2.3.1.8
   Phosphate + Propanoyl-CoA → Propanoyl phosphate + CoA  (cytosol)

39. Propionate kinase, EC 2.7.2.15
   ADP C10H12N5O10P2 + Propanoyl phosphate ⇌ ATP C10H12N5O13P3 + Propionate (n-C3:0)  (cytosol)

40. Aldehyde dehydrogenase (butanal, NAD)
   Butanal C4H8O + H2O + NAD+ → Butyrate (n-C4:0) + 2 H+ + NADH  (cytosol)

41. Acetyl-CoA:butyrate-CoA transferase, EC 2.8.3.8
   Acetyl-CoA + Butyrate (n-C4:0) → Acetate + Butanoyl-CoA  (cytosol)

42. Allose kinase, EC 2.7.1.55
   all-D + ATP C10H12N5O13P3 → ADP C10H12N5O10P2 + H+ + D-Allose 6-phosphate  (cytosol)

43. Allose 6-phosphate isomerase, EC 5.3.1.6
   D-Allose 6-phosphate ⇌ Allulose 6-phosphate  (cytosol)

44. Allantoate amidohydrolase, EC 3.5.3.9
   Allantoate + 2 H+ + 2 H2O → (-)-Ureidoglycolate + CO2 + 2 Ammonium  (cytosol)

45. Ureidoglycolate dehydrogenase, EC 1.1.1.154, 1.1.1.350
   NAD+ + (-)-Ureidoglycolate → H+ + Oxalureate + NADH  (cytosol)

46. Altronate hydrolase, EC 4.2.1.7
   D-Altronate → 2-Dehydro-3-deoxy-D-gluconate + H2O  (cytosol)

47. 2-dehydro-3-deoxygluconokinase, EC 2.7.1.178, 2.7.1.45
   2-Dehydro-3-deoxy-D-gluconate + ATP C10H12N5O13P3 → ADP C10H12N5O10P2 + 2-Dehydro-3-deoxy-D-gluconate 6-phosphate + H+  (cytosol)

48. L-ascorbate 6-phosphate lactonase, EC 3.1.1, 3.1.1.-
   L-ascorbate-6-phosphate + H2O → H+ + 3-keto-L-gulonate-6-phosphate  (cytosol)

49. 3-keto-L-gulonate 6-phosphate decarboxylase, EC 4.1.1.85
   3-keto-L-gulonate-6-phosphate + H+ → CO2 + xu5p-L  (cytosol)

50. L-xylulose 5-phosphate 3-epimerase, EC 5.-.-.-, 5.1.3.22
   xu5p-L → ru5p-L  (cytosol)

51. L-ribulose-phosphate 4-epimerase, EC 5.1.3.4
   ru5p-L ⇌ xu5p-D  (cytosol)

52. Cytidine hydrolase, EC 3.2.2.3, 3.2.2.8
   Cytidine + H2O → Cytosine + rib-D  (cytosol)

53. 2,3-diaminopropionate amonnia lyase, EC 4.3.1.15
   2,3-diaminopropionate + H2O → Pyruvate + 2 Ammonium  (cytosol)

54. Diacetylchitobiose-6-phosphate hydrolase
   Diacetylchitobiose-6-phosphate + H2O → N-Acetyl-D-glucosamine + N-Acetyl-D-glucosamine 6-phosphate  (cytosol)

55. 2,3-dihydroxycinnamate dehydrogenase, EC 1.3.1.87
   Cis-3-(3-carboxyethenyl)-3,5-cyclohexadiene-1,2-diol + NAD+ → H+ + 2,3-dihydroxicinnamic acid + NADH  (cytosol)

56. Dihydropteridine reductase (NADH), EC 1.5.1.34
   6,7-Dihydropteridine + 3 H+ + NADH ⇌ 5,6,7,8-tetrahydropteridine + NAD+  (cytosol)

57. 2,5-diketo-D-gluconate reductase (NADH)
   2,5-diketo-D-gluconate + H+ + NADH → 5-Dehydro-D-gluconate + NAD+  (cytosol)

58. L-indonate 5-dehydrogenase (NADP), EC 1.1.1.264
   5-Dehydro-D-gluconate + H+ + NADPH → NADP+ + idon-L  (cytosol)

59. 2,5-diketo-D-gluconate reductase (NADPH), EC 1.1.1, 1.1.1.215
   2,5-diketo-D-gluconate + H+ + NADPH → 5-Dehydro-D-gluconate + NADP+  (cytosol)

60. D(-)-tartrate dehydratase, EC 4.2.1.81
   tartr-D → H2O + Oxaloacetate  (cytosol)

61. L-fucose isomerase, EC 5.3.1.3
   fuc-L ⇌ fcl-L  (cytosol)

62. Beta-fructofuranosidase, EC 3.2.1.26
   H2O + Sucrose 6-phosphate → D-Glucose 6-phosphate + D-Fructose  (cytosol)

63. Hexokinase (D-fructose:ATP), EC 2.7.1.1, 2.7.1.4
   ATP C10H12N5O13P3 + D-Fructose → ADP C10H12N5O10P2 + H+ + D-Fructose 6-phosphate  (cytosol)

64. Xylose isomerase, EC 5.3.1.5
   glc-D ⇌ D-Fructose  (cytosol)

65. Fructoselysine phosphate deglycase
   Fructoselysine Phosphate + H2O ⇌ D-Glucose 6-phosphate + lys-L  (cytosol)

66. Phosphoglucomutase, EC 5.4.2.2, 5.4.2.5, 5.4.2.8
   D-Glucose 1-phosphate ⇌ D-Glucose 6-phosphate  (cytosol)

67. Fructoselysine 3-epimerase
   Psicoselysine ⇌ Fructoselysine  (cytosol)

68. Fructoselysine Kinase
   ATP C10H12N5O13P3 + Fructoselysine → ADP C10H12N5O10P2 + H+ + Fructoselysine Phosphate  (cytosol)

69. Glycerol-2-phosphate phosphatase, EC 3.1.3.19
   Glycerol 2-phosphate + H2O → Phosphate + Glycerol  (cytosol)

70. Glycerol 2-phosphate phosphatase (periplasmic), EC 3.1.3.19
   Glycerol 2-phosphate + H2O → Phosphate + Glycerol  (periplasm)

71. Galactonate dehydratase, EC 4.2.1.140, 4.2.1.6
   galctn-D → 2-Dehydro-3-deoxy-D-galactonate + H2O  (cytosol)

72. 2-dehydro-3-deoxygalactonokinase, EC 2.7.1.178, 2.7.1.58
   2-Dehydro-3-deoxy-D-galactonate + ATP C10H12N5O13P3 → ADP C10H12N5O10P2 + H+ + 2-Dehydro-3-deoxy-D-galactonate 6-phosphate  (cytosol)

73. A-galactosidase (melibiose), EC 3.2.1.22
   H2O + Melibiose C12H22O11 → D-Galactose + glc-D  (cytosol)

74. D-glucose O-acetyltransferase, EC 2.3.1.79
   Acetyl-CoA + glc-D ⇌ acglc-D + CoA  (cytosol)

75. Gamma glutamyl putrescine oxidase
   Gamma-glutamyl-putrescine + H2O + O2 → Hydrogen peroxide + Ammonium + Gamma-glutamyl-gamma-butyraldehyde  (cytosol)

76. Gamma-glutamyl-gamma aminobutyric acid dehydrogenase, EC 1.2.1.-
   Gamma-glutamyl-gamma-butyraldehyde + H2O + NADP+ ⇌ 2 H+ + NADPH + Gamma-glutamyl-gamma aminobutyric acid  (cytosol)

77. Gamma-glutamyl-gamma-aminobutyric acid hydrolase, EC 3.5.1.94
   Gamma-glutamyl-gamma aminobutyric acid + H2O → glu-L + 4-Aminobutanoate  (cytosol)

78. 5-dehydro-4-deoxyglucarate aldolase, EC 4.1.2.20
   5-Dehydro-4-deoxy-D-glucarate → Pyruvate + 2-Hydroxy-3-oxopropanoate  (cytosol)

79. Hydroxypyruvate isomerase, EC 5.3.1.22
   Hydroxypyruvate ⇌ 2-Hydroxy-3-oxopropanoate  (cytosol)

80. Galactitol-1-phosphate dehydrogenase, EC 1.1.1.251, 1.1.1.
   Galactitol 1-phosphate + NAD+ ⇌ H+ + tag6p-D + NADH  (cytosol)

81. Glucuronate isomerase (D-glucuronate), EC 5.3.1.12
   D-Glucuronate ⇌ D-Fructuronate  (cytosol)

82. Glucuronate isomerase (D-galacturonate), EC 5.3.1.12
   D-Galacturonate ⇌ D-Tagaturonate  (cytosol)

83. 3-hydroxyadipyl-CoA dehydrogenase (NAD+), EC 1.1.1.157, 1.1.1.35
   (3S)-3-Hydroxyadipyl-CoA + NAD+ ⇌ H+ + 3-Oxoadipyl-CoA + NADH  (cytosol)

84. Hexokinase (D-mannose:ATP), EC 2.7.1.1, 2.7.1.7
   ATP C10H12N5O13P3 + D-Mannose → ADP C10H12N5O10P2 + H+ + D-Mannose 6-phosphate  (cytosol)

85. Phosphomannomutase, EC 5.4.2.8
   D-Mannose 1-phosphate ⇌ D-Mannose 6-phosphate  (cytosol)

86. 2,3-dihydroxypheylpropionate 1,2-dioxygenase, EC 1.13.11.16
   3-(2,3-Dihydroxyphenyl)propanoate + O2 → 2-Hydroxy-6-oxonona-2,4-diene-1,9-dioate + H+  (cytosol)

87. 2-hydroxy-6-ketonona-2,4-dienedioic acid hydrolase, EC 3.7.1.14
   H2O + 2-Hydroxy-6-oxonona-2,4-diene-1,9-dioate → Succinate + H+ + 2-Oxopent-4-enoate  (cytosol)

88. Hydroxypyruvate reductase (NADPH), EC 1.1.1, 1.1.1.79, 1.1.1.81
   H+ + Hydroxypyruvate + NADPH → NADP+ + (R)-Glycerate  (cytosol)

89. B-galactosidase, EC 3.2.1.108, 3.2.1.23
   H2O + Lactose C12H22O11 → D-Galactose + glc-D  (cytosol)

90. B-galactosidase, EC 3.2.1.108, 3.2.1.23
   H2O + Lactose C12H22O11 → glc-D + D-Galactose  (periplasm)

91. Malate decarboxylating oxidoreductase (decarboxylating), EC 1.1.1.83
   mal-D + NAD+ → Pyruvate + CO2 + NADH  (cytosol)

92. Maltodextrin phosphorylase (maltoheptaose), EC 2.4.1.1
   Maltoheptaose + Phosphate ⇌ Maltohexaose + D-Glucose 1-phosphate  (cytosol)

93. Maltodextrin phosphorylase (maltopentaose), EC 2.4.1.1
   Maltopentaose + Phosphate ⇌ D-Glucose 1-phosphate + Maltotetraose  (cytosol)

94. UDPglucose--hexose-1-phosphate uridylyltransferase, EC 2.7.7.12
   Alpha-D-Galactose 1-phosphate + UDPglucose ⇌ D-Glucose 1-phosphate + UDPgalactose  (cytosol)

95. UDPglucose 4-epimerase, EC 5.1.3.2
   UDPglucose ⇌ UDPgalactose  (cytosol)

96. Amylomaltase (maltotetraose), EC 2.4.1.25
   Maltose C12H22O11 + Maltotetraose → glc-D + Maltopentaose  (cytosol)

97. Amylomaltase (maltopentaose), EC 2.4.1.25
   Maltose C12H22O11 + Maltopentaose → Maltohexaose + glc-D  (cytosol)

98. Maltodextrin glucosidase (maltopentaose), EC 3.2.1.20, 3.2.1.74
   H2O + Maltopentaose → Maltotetraose + glc-D  (cytosol)

99. Maltodextrin glucosidase (maltotetraose)
   H2O + Maltotetraose → Maltotriose C18H32O16 + glc-D  (cytosol)

100. Amylomaltase (maltotriose), EC 2.4.1.25
   Maltose C12H22O11 + Maltotriose C18H32O16 → Maltotetraose + glc-D  (cytosol)

101. Methylmalonyl-CoA mutase
   Succinyl-CoA → (S)-Methylmalonyl-CoA  (cytosol)

102. Methylmalonyl-CoA decarboxylase, EC 4.1.1.41, 4.1.1.9
   H+ + (S)-Methylmalonyl-CoA → CO2 + Propanoyl-CoA  (cytosol)

103. D-mannonate hydrolyase, EC 4.2.1.8
   D-Mannonate → 2-Dehydro-3-deoxy-D-gluconate + H2O  (cytosol)

104. 2-Oxobutanoate formate lyase, EC 2.3.1, 2.3.1.54
   2-Oxobutanoate + CoA → Propanoyl-CoA + Formate  (cytosol)

105. Formyl-CoA Transferase, EC 2.8.3.16
   Formyl-CoA(4-) + Oxalate ⇌ Formate + Oxalyl-CoA  (cytosol)

106. Oxalyl-CoA decarboxylase, EC 4.1.1.8
   H+ + Oxalyl-CoA → CO2 + Formyl-CoA(4-)  (cytosol)

107. 3-oxo-5,6-dehydrosuberyl-CoA thiolase, EC 2.3.1.223
   3-oxo-5,6-dehydrosuberyl-CoA + CoA → 2,3-dehydroadipyl-CoA + Acetyl-CoA  (cytosol)

108. Acetyl-CoA:acetoacetyl-CoA transferase, EC 2.8.3.8, 2.8.3.9
   Acetoacetate + Acetyl-CoA → Acetate + Acetoacetyl-CoA  (cytosol)

109. Acetyl-CoA:hexanoate-CoA transferase, EC 2.8.3.8
   Acetyl-CoA + Hexanoate (n-C6:0) → Acetate + Hexanoyl-CoA (n-C6:0CoA)  (cytosol)

110. Maltose O-acetyltransferase, EC 2.3.1.79
   Acetyl-CoA + Maltose C12H22O11 ⇌ Acetyl-maltose + CoA  (cytosol)

111. Phytase (periplasm)
   6 H2O + Myo-Inositol hexakisphosphate → 6 Phosphate + Myo-Inositol  (periplasm)

112. Phosphopentomutase 2 (deoxyribose), EC 5.4.2.7
   2-Deoxy-D-ribose 1-phosphate ⇌ 2-Deoxy-D-ribose 5-phosphate  (cytosol)

113. Deoxyribose-phosphate aldolase, EC 4.1.2.4
   2-Deoxy-D-ribose 5-phosphate → Acetaldehyde + Glyceraldehyde 3-phosphate  (cytosol)

114. Aldehyde dehydrogenase (acetaldehyde, NAD), EC 1.2.1.3, 1.2.1.5
   Acetaldehyde + H2O + NAD+ → Acetate + 2 H+ + NADH  (cytosol)

115. Aldehyde dehydrogenase (acetaldehyde, NADP), EC 1.2.1.-, 1.2.1.4, 1.2.1.5
   Acetaldehyde + H2O + NADP+ → Acetate + 2 H+ + NADPH  (cytosol)

116. Phenylpropanoate Dioxygenase, EC 1.14.12.19
   H+ + NADH + O2 + Phenylpropanoate → Cis-3-(3-carboxyethyl)-3,5-cyclohexadiene-1,2-diol + NAD+  (cytosol)

117. Ribose 1-phosphokinase
   ATP C10H12N5O13P3 + Alpha-D-Ribose 1-phosphate → ADP C10H12N5O10P2 + H+ + D-Ribose 1,5-bisphosphate  (cytosol)

118. Ribose 5-phosphate phosphatase
   H2O + Alpha-D-Ribose 5-phosphate → Phosphate + rib-D  (periplasm)

119. Ring 1,2-epoxyphenylacetyl-CoA isomerase (oxepin-CoA forming)
   Ring 1,2-epoxyphenylacetyl-CoA ⇌ 2-oxepin-2(3H)-ylideneacetyl-CoA  (cytosol)

120. L-rhamnose isomerase, EC 5.3.1.14
   L-Rhamnose ⇌ L-Rhamnulose  (cytosol)

121. L(+)-tartrate dehydratase, EC 4.2.1.32
   tartr-L → H2O + Oxaloacetate  (cytosol)

122. Taurine dioxygenase, EC 1.14.11.17
   2-Oxoglutarate + O2 + Taurine C2H7NO3S → Sulfite + CO2 + Succinate + H+ + Aminoacetaldehyde  (cytosol)

123. Trehalose-6-phosphate hydrolase, EC 3.2.1.122, 3.2.1.93
   H2O + Alpha,alpha'-Trehalose 6-phosphate → D-Glucose 6-phosphate + glc-D  (cytosol)

124. Alpha,alpha-trehalase, EC 3.2.1.28
   H2O + Trehalose → 2 glc-D  (cytosol)

125. Alpha,alpha-trehalase (periplasm), EC 3.2.1.28
   H2O + Trehalose → 2 glc-D  (periplasm)

126. UDP-N-acetyl-D-galactosamine pyrophosphohydrolase (periplasm), EC 3.6.1.45
   H2O + UDP-N-acetyl-D-galactosamine → UMP C9H11N2O9P + N-Acetyl-D-galactosamine 1-phosphate + 2 H+  (periplasm)

127. UDP-N-acetyl-D-glucosamine pyrophosphohydrolase (periplasm), EC 3.6.1.45
   H2O + UDP-N-acetyl-D-glucosamine → UMP C9H11N2O9P + N-Acetyl-D-glucosamine 1-phosphate + 2 H+  (periplasm)

128. UDPgalactose pyrophosphohydrolase, EC 3.6.1.45
   H2O + UDPgalactose → UMP C9H11N2O9P + Alpha-D-Galactose 1-phosphate + 2 H+  (periplasm)

129. D-galactose 1-phosphatase, EC 3.1.3.94
   Alpha-D-Galactose 1-phosphate + H2O → Phosphate + D-Galactose  (periplasm)

130. UDPglucose pyrophosphohydrolase, EC 3.6.1.45, 3.6.1.8, 3.6.1.9
   H2O + UDPglucose → UMP C9H11N2O9P + D-Glucose 1-phosphate + 2 H+  (periplasm)

131. Uridine hydrolase, EC 3.2.2.3
   H2O + Uridine → rib-D + Uracil  (cytosol)

132. Xylose isomerase, EC 5.3.1.5
   xyl-D ⇌ xylu-D  (cytosol)

133. Xylulokinase, EC 2.7.1.17
   ATP C10H12N5O13P3 + xylu-D → ADP C10H12N5O10P2 + H+ + xu5p-D  (cytosol)

Subsystem: Alternate Carbon Metabolism